One subsystem of 1196180.3 (emmamglass/PATHGENN), a genome-scale metabolic model of Listeria monocytogenes serotype 1/2a str. 02-5993: 3 reactions and 3 genes.
The model file names no subsystems; reactions are grouped by the subsystem or pathway that their identifiers have in BiGG, VMH, KEGG or MetaCyc, so a group may be only a fragment of its pathway.
Identifiers like wci:WS105_0555 are KEGG genes, often of other species, which seem to stand in for this genome's matching genes.

reaction | equation | compartment | EC | gene rule | PMID
Biotin:CoA ligase (AMP-forming) | BIOT + ATP -> Biotinyl-5-AMP + PPi | cytosol | 6.2.1.11, 6.3.4.10, 6.3.4.11 | wci:WS105_0555 or lmo:lmo1904 | -
Biotinyl-5'-AMP:apo-[carboxylase] ligase (AMP-forming) | Apo-[carboxylase] + Biotinyl-5-AMP <-> AMP + 2 H+ + Holo-[carboxylase] | cytosol | 6.3.4.10, 6.3.4.11, 6.3.4.15 | wci:WS105_0555 or lmo:lmo1904 | -
7,8-Diaminononanoate:carbon-dioxide cyclo-ligase | 7-8-Diaminononanoate + ATP + CO2 -> Dethiobiotin + ADP + Phosphate + 3 H+ | cytosol | 6.3.3.3 | sgl:SG1466 | -

Genes: wci:WS105_0555, lmo:lmo1904, sgl:SG1466

Subsystem: Biotin metabolism